One subsystem of 1765219.0 (lanl/friendlyNets), a genome-scale metabolic model of Bifidobacterium eulemuris: 11 reactions and 32 genes.
The model file names no subsystems; reactions are grouped by the subsystem or pathway that their identifiers have in BiGG, VMH, KEGG or MetaCyc, so a group may be only a fragment of its pathway.

1. Maltodextrin glucosidase (maltotriose), EC 2.4.1.8, 3.2.1.20
   H2O + Amylotriose <=> D-Glucose + Maltose  (cytosol)
   Genes: QOL32408.1 or QOL31956.1

2. Amylomaltase (maltotetraose), EC 2.4.1.25, 2.4.1.8, 3.2.1.20
   Maltose + Maltotetraose <=> D-Glucose + Maltopentaose  (cytosol)
   Genes: QOL32400.1 or QOL31965.1

3. Maltose:phosphate 1-beta-D-glucosyltransferase, EC 2.4.1.8
   Phosphate + Maltose <=> beta-D-Glucose 1-phosphate + D-Glucose  (cytosol)
   Genes: QOL32282.1

4. Amylomaltase (maltopentaose), EC 2.4.1.25, 2.4.1.8, 3.2.1.20
   Maltose + Maltopentaose <=> Maltohexaose + D-Glucose  (cytosol)
   Genes: QOL32400.1 or QOL31965.1

5. Amylomaltase (maltotriose), EC 2.4.1.25, 2.4.1.8, 3.2.1.20
   Maltose + Amylotriose <=> D-Glucose + Maltotetraose  (cytosol)
   Genes: QOL32400.1 or QOL31965.1

6. cellobiose:phosphate alpha-D-glucosyltransferase, EC 2.4.1.20
   Phosphate + CELB <=> D-Glucose + Glucose-1-phosphate  (cytosol)
   Genes: QOL32173.1

7. ATP:alpha-D-glucose-1-phosphate adenylyltransferase, EC 2.7.7.27
   ATP + Glucose-1-phosphate => ADPglucose + PPi  (cytosol)
   Genes: QOL31220.1

8. sucrose:phosphate alpha-D-glucosyltransferase, EC 2.4.1.7
   Phosphate + Sucrose <=> D-Fructose + Glucose-1-phosphate  (cytosol)
   Genes: QOL32209.1

9. maltose glucohydrolase, EC 3.2.1.20
   H2O + Maltose => 2 D-Glucose  (cytosol)
   Genes: QOL32397.1 or QOL32774.1 or QOL32408.1 or QOL31956.1

10. Maltose alpha-D-glucosylmutase, EC 5.4.99.16
   Maltose <=> TRHL  (cytosol)
   Genes: QOL32405.1

11. cellobiose glucohydrolase, EC 3.2.1.21, 3.2.1.74
   CELB + H2O => 2 D-Glucose  (cytosol)
   Genes: QOL32845.1 or QOL31068.1 or QOL32710.1 or QOL32819.1 or QOL32291.1 or QOL32315.1 or QOL31235.1 or QOL32854.1 or QOL32323.1 or QOL32369.1 or QOL32859.1 or QOL32319.1 or QOL32368.1 or QOL32310.1 or QOL32354.1 or QOL32307.1 or QOL32359.1 or QOL31919.1 or QOL33206.1 or QOL32151.1 or QOL32182.1

Genes: QOL32397.1, QOL32774.1, QOL32408.1, QOL31956.1, QOL32400.1, QOL31965.1, QOL32405.1, QOL31220.1, QOL32282.1, QOL32845.1, QOL31068.1, QOL32710.1, QOL32819.1, QOL32291.1, QOL32315.1, QOL31235.1, QOL32854.1, QOL32323.1, QOL32369.1, QOL32859.1, QOL32319.1, QOL32368.1, QOL32310.1, QOL32354.1, QOL32307.1, QOL32359.1, QOL31919.1, QOL33206.1, QOL32151.1, QOL32182.1, QOL32209.1, QOL32173.1

Subsystem: Starch and sucrose metabolism